Fatty acid biosynthesis in Lacticaseibacillus paracasei subsp. paracasei Lpp227
Subsystem of Lactobacillus paracasei subsp. paracasei Lpp227 (Tjmoutinho/Lactobacillus), a genome-scale metabolic model of Lacticaseibacillus paracasei subsp. paracasei Lpp227. It holds 12 reactions and 5 genes.
The model file names no subsystems; reactions are grouped by the subsystem or pathway that their identifiers have in BiGG, VMH, KEGG or MetaCyc, so a group may be only a fragment of its pathway.

1. [Acyl-carrier-protein] acetyltransferase
   CoA + H+ + hexadecanoyl-acp <=> Palmitoyl-CoA + ACP  (cytosol)
   Genes: 1256214_._3_._peg_._1831

2. Malonyl-CoA:[acyl-carrier-protein] S-malonyltransferase, EC 2.3.1.39, 2.3.1.85, 2.3.1.86
   H+ + Malonyl-CoA + ACP <=> CoA + Malonyl-acyl-carrierprotein-  (cytosol)
   Genes: 1256214_._3_._peg_._1831

3. butyryl-[acyl-carrier protein]:malonyl-[acyl-carrier-protein] C-acyltransferase (decarboxylating), EC 2.3.1.179, 2.3.1.180, 2.3.1.41
   Butyryl-ACP + Malonyl-acyl-carrierprotein- => CO2 + 3-Oxohexanoyl-[acp] + ACP  (cytosol)
   Genes: 1256214_._3_._peg_._1829 and 1256214_._3_._peg_._2353

4. acetyl-CoA:[acyl-carrier-protein] S-acetyltransferase, EC 2.3.1.179, 2.3.1.180, 2.3.1.38
   Acetyl-CoA + ACP <=> CoA + Acetyl-ACP  (cytosol)
   Genes: 1256214_._3_._peg_._1829 and 1256214_._3_._peg_._2353

5. Acyl-[acyl-carrier-protein]:malonyl-[acyl-carrier-protein] C-acyltransferase (decarboxylating), EC 2.3.1.179, 2.3.1.180, 2.3.1.41
   Malonyl-acyl-carrierprotein- + Acetyl-ACP => CO2 + Acetoacetyl-ACP + ACP  (cytosol)
   Genes: 1256214_._3_._peg_._1829 and 1256214_._3_._peg_._2353

6. hexanoyl-[acyl-carrier protein]:malonyl-[acyl-carrier-protein] C-acyltransferase (decarboxylating), EC 2.3.1.179, 2.3.1.180, 2.3.1.41
   H+ + Hexanoyl-ACP + Malonyl-acyl-carrierprotein- => CO2 + 3-oxooctanoyl-acp + ACP  (cytosol)
   Genes: 1256214_._3_._peg_._1829 and 1256214_._3_._peg_._2353

7. Decanoyl-[acyl-carrier protein]:malonyl-[acyl-carrier-protein] C-acyltransferase (decarboxylating), EC 2.3.1.179, 2.3.1.180, 2.3.1.41
   Decanoyl-ACP + Malonyl-acyl-carrierprotein- => CO2 + 3-oxododecanoyl-acp + ACP  (cytosol)
   Genes: 1256214_._3_._peg_._1829 and 1256214_._3_._peg_._2353

8. dodecanoyl-[acyl-carrier-protein]:malonyl-[acyl-carrier-protein] C-acyltransferase (decarboxylating), EC 2.3.1.179, 2.3.1.180, 2.3.1.41
   Dodecanoyl-ACP + Malonyl-acyl-carrierprotein- => CO2 + 3-oxotetradecanoyl-acp + ACP  (cytosol)
   Genes: 1256214_._3_._peg_._1829 and 1256214_._3_._peg_._2353

9. Tetradecanoyl-[acyl-carrier protein]:malonyl-[acyl-carrier-protein] C-acyltransferase (decarboxylating), EC 2.3.1.179, 2.3.1.180, 2.3.1.41
   Myristoyl-ACP + Malonyl-acyl-carrierprotein- => CO2 + 3-oxohexadecanoyl-acp + ACP  (cytosol)
   Genes: 1256214_._3_._peg_._1829 and 1256214_._3_._peg_._2353

10. Octanoyl-[acyl-carrier protein]:malonyl-[acyl-carrier-protein] C-acyltransferase (decarboxylating), EC 2.3.1.179, 2.3.1.180, 2.3.1.41
   Octanoyl-ACP + Malonyl-acyl-carrierprotein- => CO2 + 3-oxodecanoyl-acp + ACP  (cytosol)
   Genes: 1256214_._3_._peg_._1829 and 1256214_._3_._peg_._2353

11. Palmitate:CoA ligase (AMP-forming), EC 6.2.1.3
   ATP + CoA + Palmitate => PPi + AMP + H+ + Palmitoyl-CoA  (cytosol)
   Genes: 1256214_._3_._peg_._2455

12. Acetyl-CoA:carbon-dioxide ligase (ADP-forming), EC 6.4.1.2
   ATP + Acetyl-CoA + H2CO3 <=> ADP + Phosphate + H+ + Malonyl-CoA  (cytosol)
   Genes: 1256214_._3_._peg_._1039